One subsystem of phaeogem Ectocarpus sp2 MALE, a genome-scale metabolic model of Ectocarpus: 3 reactions and 6 genes.

reaction | equation | compartment | EC | gene rule | PMID
chitinase | chitin + H2O -> 2 a chitodextrin | cytosol | - | (Ecto_sp2_M_contig932_16253_1) or (Ecto_sp2_M_contig1768_4624_1) or (Ecto_sp2_M_contig1972_5376_1) or (Ecto_sp2_M_contig196_5328_1) | -
2-amino-2-deoxy-D-glucose-6-phosphate aminohydrolase (ketol isomerizing) | α-D-glucosamine 6-phosphate + H2O <-> β-D-fructofuranose 6-phosphate + ammonium | cytosol | - | predicted_C_australica_Contig_10184_1_1_vs_Ecto-sp2_M_contig20328 | -
N-Acetyl-D-glucosamine amidohydrolase | H2O + N-Acetyl-D-glucosamine <-> D-glucosamine + acetate | cytosol | - | predicted_Ecto_sp3_F_contig47329_12046_1_vs_Ecto-sp2_M_contig12420 | -

Subsystem: chitin degradation I (archaea)